One subsystem of KBase model GCF_000183745.1, a genome-scale metabolic model of Oceanithermus profundus DSM 14977: 3 reactions and 4 genes.
The model file names no subsystems; reactions are grouped by the subsystem or pathway that their identifiers have in BiGG, VMH, KEGG or MetaCyc, so a group may be only a fragment of its pathway.

- H2O + NAD + D-Erythrose4-phosphate -> NADH + 2 H+ + 4-Phosphoerythronate in the cytosol. D-erythrose 4-phosphate:NAD+ oxidoreductase (EC 1.2.1.72), encoded by OCEPR_RS05735.
- H2O + 4-(Phosphonooxy)-threonine -> Phosphate + 4-Hydroxy-L-threonine in the cytosol. O-Phospho-4-hydroxy-L-threonine phospho-lyase (adding water) (EC 4.2.3.1), encoded by OCEPR_RS06660.
- L-Glutamine + Glyceraldehyde3-phosphate + D-Ribulose5-phosphate -> 3 H2O + Phosphate + Pyridoxal phosphate + L-Glutamate + H+ in the cytosol. Pyridoxal 5-phosphate synthase, encoded by OCEPR_RS05750 or OCEPR_RS05755.

Genes: OCEPR_RS05735, OCEPR_RS06660, OCEPR_RS05750, OCEPR_RS05755

Subsystem: Vitamin B6 metabolism